Purine and Pyrimidine Biosynthesis in an organism or community that the file does not name
Subsystem of JX_bin_10_pep (JianfengLiu1/Biohydrogen_GEMs_iMeta), a genome-scale metabolic model of an organism or community that the file does not name. It holds 18 reactions and 14 genes.
The model file names no subsystems; reactions are grouped by the subsystem or pathway that their identifiers have in BiGG, VMH, KEGG or MetaCyc, so a group may be only a fragment of its pathway.

- L-Aspartate + GTP + IMP => N6-(1,2-Dicarboxyethyl)-AMP + GDP + 2 H+ + Phosphate in the cytosol. Adenylosuccinate synthase (EC 6.3.4.4), no gene assigned.
- N6-(1,2-Dicarboxyethyl)-AMP <=> AMP + Fumarate in the cytosol. Adenylsuccinate lyase (EC 4.3.2.2), encoded by JX_bin_10_GM001190.
- (S)-2-[5-Amino-1-(5-phospho-D-ribosyl)imidazole-4-carboxamido]succinate <=> 5-Amino-1-(5-Phospho-D-ribosyl)imidazole-4-carboxamide + Fumarate in the cytosol. Adenylosuccinate lyase (EC 4.3.2.2), encoded by JX_bin_10_GM001190.
- 10-Formyltetrahydrofolate + 5-Amino-1-(5-Phospho-D-ribosyl)imidazole-4-carboxamide <=> 5-Formamido-1-(5-phospho-D-ribosyl)imidazole-4-carboxamide + 5,6,7,8-Tetrahydrofolate in the cytosol. Phosphoribosylaminoimidazolecarboxamide formyltransferase (EC 2.1.2.3), encoded by JX_bin_10_GM001184.
- H2O + IMP <=> 5-Formamido-1-(5-phospho-D-ribosyl)imidazole-4-carboxamide in the cytosol. IMP cyclohydrolase (EC 2.1.2.3, 3.5.4.10), encoded by JX_bin_10_GM001184.
- 10-Formyltetrahydrofolate + N1-(5-Phospho-D-ribosyl)glycinamide <=> N2-Formyl-N1-(5-phospho-D-ribosyl)glycinamide + H+ + 5,6,7,8-Tetrahydrofolate in the cytosol. Phosphoribosylglycinamide formyltransferase (EC 2.1.2.2), encoded by JX_bin_10_GM001185.
- L-Aspartate + Carbamoyl phosphate => N-Carbamoyl-L-aspartate + H+ + Phosphate in the cytosol. Aspartate carbamoyltransferase (EC 2.1.3.2), encoded by JX_bin_10_GM000526.
- (S)-Dihydroorotate + H2O <=> N-Carbamoyl-L-aspartate + H+ in the cytosol. Dihydroorotase (EC 3.5.2.3), encoded by JX_bin_10_GM000525.
- ATP + L-Glutamine + H2O + UTP => ADP + CTP + L-Glutamate + 2 H+ + Phosphate in the cytosol. CTP synthase (glutamine) (EC 6.3.4.2), encoded by JX_bin_10_GM000639.
- (S)-Dihydroorotate + O2 => Hydrogen peroxide + Orotate in the cytosol. Dihydoorotic acid dehydrogenase  irreversible (EC 1.3.99.11), encoded by JX_bin_10_GM000523 or (JX_bin_10_GM000523 and JX_bin_10_GM000524).
- Orotidine 5'-phosphate + Diphosphate <=> Orotate + 5-Phospho-alpha-D-ribose 1-diphosphate in the cytosol. Orotate phosphoribosyltransferase (EC 2.4.2.10), encoded by JX_bin_10_GM000521.
- L-Glutamine + H2O + 5-Phospho-alpha-D-ribose 1-diphosphate => L-Glutamate + Diphosphate + 5-Phospho-beta-D-ribosylamine in the cytosol. Glutamine phosphoribosyldiphosphate amidotransferase (EC 2.4.2.14), encoded by JX_bin_10_GM001187.
- ATP + Glycine + 5-Phospho-beta-D-ribosylamine <=> ADP + N1-(5-Phospho-D-ribosyl)glycinamide + H+ + Phosphate in the cytosol. Phosphoribosylglycinamide synthase (EC 6.3.4.13), encoded by JX_bin_10_GM001183.
- H2O + IMP + NAD+ => H+ + NADH + Xanthosine 5'-phosphate in the cytosol. IMP dehydrogenase (EC 1.1.1.205), encoded by JX_bin_10_GM000984.
- ATP + Ammonium + Xanthosine 5'-phosphate => AMP + GMP + 2 H+ + Diphosphate in the cytosol. GMP synthase (EC 6.3.5.2), no gene assigned.
- DATP + GMP <=> DADP + GDP in the cytosol. Guanylate kinase  GMPdATP (EC 2.7.4.8), encoded by JX_bin_10_GM000724.
- H+ + Orotidine 5'-phosphate => CO2 + UMP in the cytosol. Orotidine-5'-phosphate decarboxylase (EC 4.1.1.23), encoded by JX_bin_10_GM000522.
- 5-amino-1-(5-phospho-D-ribosyl)imidazole-4-carboxylate + L-Aspartate + ATP => (S)-2-[5-Amino-1-(5-phospho-D-ribosyl)imidazole-4-carboxamido]succinate + ADP + H+ + Phosphate in the cytosol. Phosphoribosylaminoimidazolesuccinocarboxamide synthase (EC 6.3.2.6), no gene assigned.

Genes: JX_bin_10_GM001190, JX_bin_10_GM001184, JX_bin_10_GM000526, JX_bin_10_GM000639, JX_bin_10_GM000523, JX_bin_10_GM000524, JX_bin_10_GM000525, JX_bin_10_GM001185, JX_bin_10_GM000724, JX_bin_10_GM001187, JX_bin_10_GM000984, JX_bin_10_GM000522, JX_bin_10_GM000521, JX_bin_10_GM001183